One subsystem of panAcidaminococcus_fermentans (opencobra/cobratoolbox), a genome-scale metabolic model of Acidaminococcus fermentans DSM 20731: 8 reactions and 8 genes.

1. Lysine biosynthesis AAA pathway 2/AcetylCoA to Lysine
   N2-Acetyl-L-aminoadipyl-delta-phosphate + NADPH => N2-Acetyl-L-aminoadipate semialdehyde + NADP+ + phosphate  (cytosol)
   Genes: g.2555.peg.653

2. N-acetyl-L,L-diaminopimelate deacetylase, EC 3.5.1.47
   H2O + N6-Acetyl-LL-2,6-diaminoheptanedioate <=> LL-2,6-Diaminoheptanedioate + Acetate  (cytosol)
   Genes: g.2555.peg.1456 or g.2555.peg.30

3. L,L-diaminopimelate aminotransferase
   LL-2,6-Diaminoheptanedioate + 2-Oxoglutarate <=> L-glutamate + H2O + H+ + 2,3,4,5-Tetrahydrodipicolinate  (cytosol)
   Genes: g.2555.peg.1225

4. Dihydrodipicolinate reductase (NADPH), reversible
   2,3-Dihydrodipicolinate + H+ + NADPH <=> NADP+ + 2,3,4,5-Tetrahydrodipicolinate  (cytosol)

5. diaminopimelate epimerase, EC 5.1.1.7
   LL-2,6-Diaminoheptanedioate <=> meso-2,6-Diaminoheptanedioate  (cytosol)
   Genes: g.2555.peg.1074

6. diaminopimelate decarboxylase, EC 4.1.1.20
   meso-2,6-Diaminoheptanedioate + H+ => CO2 + L-lysine  (cytosol)
   Genes: g.2555.peg.217

7. lysine decarboxylase, EC 4.1.1.18
   H+ + L-lysine => 1,5-Diaminopentane + CO2  (cytosol)
   Genes: g.2555.peg.1244 or g.2555.peg.952

8. L-2-Amino-6-oxopimelate conversion to 2,3,4,5-Tetrahydrodipicolinate (spontaneous)
   L-2-Amino-6-oxopimelate => H2O + H+ + 2,3,4,5-Tetrahydrodipicolinate  (cytosol)
   Genes: unknown gene

Genes: g.2555.peg.1225, g.2555.peg.653, g.2555.peg.1456, g.2555.peg.30, g.2555.peg.217, g.2555.peg.1074, g.2555.peg.1244, g.2555.peg.952

Subsystem: Lysine metabolism